Arginine and Proline metabolism in an organism or community that the file does not name
Subsystem of combined_model (LewisLabUCSD/celegans_reconciliation), a genome-scale metabolic model of an organism or community that the file does not name. It holds 3 reactions and 1 gene.

reaction | equation | compartment | EC | gene rule | PMID
L-Arginine amidinohydrolase | H2O + L-Arginine => Ornithine + Urea | cytosol | - | T21F4.1 | -
D-4-Hydroxy-2-oxoglutarate glyoxylate-lyase | 4-Hydroxy-2-oxoglutarate <=> Pyruvate + Glyoxylate | mitochondrion | - | unknown gene | -
D-4-Hydroxy-2-oxoglutarate glyoxylate-lyase | 4-Hydroxy-2-oxoglutarate <=> Pyruvate + Glyoxylate | cytosol | - | unknown gene | -